Pathway: Metabolic pathways - Stieleria neptunia (part 7 of 7)
KEGG pathway snep01100
Organism: Stieleria neptunia (Prokaryotes > Bacteria > Planctomycetota > Stieleria)
Projected from a reference pathway through KEGG orthologs, so not all of it need apply to this organism.

[Further reactions]
  Creatinine <=> N-Methylhydantoin. Creatinine + H2O <=> N-Methylhydantoin + Ammonia (R02922, EC 3.5.4.21). Catalysed by cytosine/creatinine deaminase: tadA_1.
  L-Glutamate 5-semialdehyde <=> L-Glutamate. L-Glutamate 5-semialdehyde + NAD+ + H2O <=> L-Glutamate + NADH + H+ (R00245, EC 1.2.1.88). Catalysed by RHH-type transcriptional regulator, proline utilization regulon repressor / proline dehydrogenase / delta 1-pyrroline-5-carboxylate dehydrogenase: putA.
  3'-Phosphoadenylyl sulfate <=> Adenylyl sulfate. 3'-Phosphoadenylyl sulfate + H2O <=> Adenylyl sulfate + Orthophosphate (R00508, EC 3.1.3.7). Catalysed by bifunctional oligoribonuclease and PAP phosphatase NrnA: Enr13x_67320.
  sn-Glycerol 3-phosphate <=> Glycerol. ATP + Glycerol <=> ADP + sn-Glycerol 3-phosphate (R00847, EC 2.7.1.30). Catalysed by glycerol kinase: glpK (Enr13x_58650).
  sn-Glycerol 3-phosphate <=> Glycerone phosphate. sn-Glycerol 3-phosphate + FAD <=> Glycerone phosphate + FADH2 (R00848, EC 1.1.5.3). Catalysed by glycerol-3-phosphate dehydrogenase: glpD (Enr13x_58640).
  N-Acetyl-D-glucosamine 6-phosphate <=> D-Glucosamine 6-phosphate. N-Acetyl-D-glucosamine 6-phosphate + H2O <=> D-Glucosamine 6-phosphate + Acetate (R02059, EC 3.5.1.25). Catalysed by N-acetylglucosamine-6-phosphate deacetylase: nagA (Enr13x_15140).
  4-Deoxy-L-threo-hex-4-enopyranuronate <=> 5-Dehydro-4-deoxy-D-glucuronate (R13196, EC 4.2.99.25). Catalysed by unsaturated pyranuronate lyase: Enr13x_37550.
  CDP-diacylglycerol <=> Phosphatidylglycerophosphate. CDP-diacylglycerol + sn-Glycerol 3-phosphate <=> CMP + Phosphatidylglycerophosphate (R01801, EC 2.7.8.5). Catalysed by CDP-diacylglycerol---glycerol-3-phosphate 3-phosphatidyltransferase: Enr13x_30330, pgsA (Enr13x_48360).
  Cardiolipin <=> Phosphatidylglycerol. 2 Phosphatidylglycerol <=> Cardiolipin + Glycerol (R07390, EC 2.7.8.-). Catalysed by cardiolipin synthase A/B: ywiE (Enr13x_73730), clsA_2 (Enr13x_75320).
  Cardiolipin <=> Phosphatidylglycerol. Phosphatidylglycerol + Phosphatidylethanolamine <=> Cardiolipin + Ethanolamine (R11062, EC 2.7.8.-). Catalysed by cardiolipin synthase C: clsA_1 (Enr13x_49540).
  D-Glucose 6-phosphate <=> D-Glucose. ATP + D-Glucose <=> ADP + D-Glucose 6-phosphate (R00299, EC 2.7.1.2). Catalysed by glucokinase: glcK_1, glcK_2, mak, glcK_3.
  D-Glucose 6-phosphate <=> D-Fructose 6-phosphate (R00771, EC 5.3.1.9). Catalysed by glucose-6-phosphate isomerase: pgi_1, pgi_2.
  D-Ornithine <=> 5-Amino-2-oxopentanoic acid. D-Ornithine + 2-Oxo acid <=> 5-Amino-2-oxopentanoic acid + D-Amino acid (R02459, EC 2.6.1.21). Catalysed by D-alanine transaminase: dat.
  Glutathione <=> Cys-Gly. Glutathione + H2O <=> Cys-Gly + L-Glutamate (R00494, EC 3.4.19.13). Catalysed by gamma-glutamyltranspeptidase / glutathione hydrolase: ggt (Enr13x_39050).
  Cys-Gly <=> Glycine + L-Cysteine. Cys-Gly + H2O <=> L-Cysteine + Glycine (R00899, EC 3.4.11.1, 3.4.11.2). Catalysed by leucyl aminopeptidase: pepA (Enr13x_00320); aminopeptidase N: pepN (Enr13x_50110).
  Glutathione <=> (5-L-Glutamyl)-L-amino acid. Glutathione + L-Amino acid <=> Cys-Gly + (5-L-Glutamyl)-L-amino acid (R01262, EC 2.3.2.2). Catalysed by gamma-glutamyltranspeptidase / glutathione hydrolase: ggt.
  R-S-Glutathione <=> R-S-Cysteinylglycine. R-S-Glutathione + H2O <=> R-S-Cysteinylglycine + L-Glutamate (R03916, EC 2.3.2.2). Catalysed by gamma-glutamyltranspeptidase / glutathione hydrolase: ggt.
  R-S-Cysteinylglycine <=> S-Substituted L-cysteine. R-S-Cysteinylglycine + H2O <=> S-Substituted L-cysteine + Glycine (R04951, EC 3.4.11.1, 3.4.11.2). Catalysed by leucyl aminopeptidase: pepA; aminopeptidase N: pepN.
  Glutathione disulfide <=> Glutathione. 2 Glutathione + NADP+ <=> Glutathione disulfide + NADPH + H+ (R00115, EC 1.8.1.7). Catalysed by glutathione reductase (NADPH): garB (Enr13x_09050).
  Glutathione disulfide <=> Glutathione. Hydrogen peroxide + 2 Glutathione <=> Glutathione disulfide + 2 H2O (R00274, EC 1.11.1.9). Catalysed by glutathione peroxidase: gpx1 (Enr13x_64730).
  L-Fucose <=> L-Fuculose (R03163, EC 5.3.1.25, 5.3.1.3). Catalysed by L-fucose/D-arabinose isomerase: fucI (Enr13x_55710).
  L-Fuculose 1-phosphate <=> Glycerone phosphate. L-Fuculose 1-phosphate <=> Glycerone phosphate + (S)-Lactaldehyde (R02262, EC 4.1.2.17). Catalysed by L-fuculose-phosphate aldolase: mtnB.
  L-Fucono-1,5-lactone <=> L-Fuconate. L-Fucono-1,5-lactone + H2O <=> L-Fuconate (R10689, EC 3.1.1.120). Catalysed by L-fucono-1,5-lactonase: Enr13x_50580, Enr13x_62290.
  Nitroalkane <=> Nitrite. Ethylnitronate + Oxygen + Reduced FMN <=> Acetaldehyde + Nitrite + FMN + H2O (R00025, EC 1.13.12.16). Catalysed by nitronate monooxygenase: Enr13x_16090.
  4-Hydroxy-2-oxoglutarate <=> Glyoxylate. 4-Hydroxy-2-oxoglutarate <=> Pyruvate + Glyoxylate (R00470, EC 4.1.3.42). Catalysed by 2-dehydro-3-deoxyphosphogluconate aldolase / (4S)-4-hydroxy-2-oxoglutarate aldolase: eda.
  L-Asparagine <=> L-Aspartate. L-Asparagine + H2O <=> L-Aspartate + Ammonia (R00485, EC 3.5.1.1). Catalysed by L-asparaginase: ansA_1 (Enr13x_05100), ansA_2 (Enr13x_05110); L-asparaginase / beta-aspartyl-peptidase: iaaA (Enr13x_06040).
  L-Asparagine <=> L-Aspartate. ATP + L-Aspartate + L-Glutamine + H2O <=> AMP + Diphosphate + L-Asparagine + L-Glutamate (R00578, EC 6.3.5.4). Catalysed by asparagine synthase (glutamine-hydrolysing): asnB_1 (Enr13x_26280), asnB_2 (Enr13x_70330), asnB_3 (Enr13x_75300), asnB_4 (Enr13x_78560).
  ITP <=> IMP. ITP + H2O <=> IMP + Diphosphate (R00720, EC 3.6.1.66). Catalysed by XTP/dITP diphosphohydrolase: Enr13x_11860.
  ITP <=> IDP. ATP + IDP <=> ADP + ITP (R00722, EC 2.7.4.6). Catalysed by nucleoside-diphosphate kinase: ndk.
  Sucrose 6'-phosphate <=> UDP-glucose. UDP-glucose + D-Fructose 6-phosphate <=> UDP + Sucrose 6'-phosphate (R00766, EC 2.4.1.14). Catalysed by sucrose-phosphate synthase: mfpsA_2 (Enr13x_55500).
  Mannitol <=> D-Fructose. Mannitol + NAD+ <=> D-Fructose + NADH + H+ (R00868, EC 1.1.1.67). Catalysed by mannitol 2-dehydrogenase: mtlK (Enr13x_09090).
  D-Sorbitol <=> D-Fructose. D-Sorbitol + NAD+ <=> D-Fructose + NADH + H+ (R00875, EC 1.1.1.14). Catalysed by L-iditol 2-dehydrogenase: Enr13x_00860, gutB_2, tdh_2.
  P1,P4-Bis(5'-uridyl) tetraphosphate <=> UTP. P1,P4-Bis(5'-uridyl) tetraphosphate + H2O <=> UTP + UMP (R00969, EC 3.6.1.17). Catalysed by bis(5'-nucleosidyl)-tetraphosphatase: Enr13x_69290.
  Dolichyl phosphate D-mannose <=> GDP-mannose + Dolichyl phosphate. GDP-mannose + Dolichyl phosphate <=> GDP + Dolichyl phosphate D-mannose (R01009, EC 2.4.1.83). Catalysed by dolichol-phosphate mannosyltransferase: Enr13x_32310.
  D-Ribose <=> D-Ribose 5-phosphate. ATP + D-Ribose <=> ADP + D-Ribose 5-phosphate (R01051, EC 2.7.1.15). Catalysed by ribokinase: rbsK_1 (Enr13x_26910), rbsK_2 (Enr13x_31660).
  ADP-ribose <=> D-Ribose 5-phosphate. ADP-ribose + H2O <=> AMP + D-Ribose 5-phosphate (R01054, EC 3.6.1.13, 3.6.1.-). Catalysed by ADP-ribose diphosphatase: nudF (Enr13x_14570).
  P1,P4-Bis(5'-guanosyl) tetraphosphate <=> GTP. P1,P4-Bis(5'-guanosyl) tetraphosphate + H2O <=> GTP + GMP (R01232, EC 3.6.1.17). Catalysed by bis(5'-nucleosidyl)-tetraphosphatase: Enr13x_69290.
  O-Acetyl-L-homoserine <=> L-Homocysteine. O-Acetyl-L-homoserine + Hydrogen sulfide <=> L-Homocysteine + Acetate (R01287, EC 2.5.1.49). Catalysed by O-acetylhomoserine (thiol)-lyase: mdeA.
  2-Oxosuccinamate <=> Oxaloacetate. 2-Oxosuccinamate + H2O <=> Oxaloacetate + Ammonia (R00348, EC 3.5.1.3). Catalysed by omega-amidase: Enr13x_15310.
  Acyl-[acyl-carrier protein] <=> trans-2,3-Dehydroacyl-[acyl-carrier protein]. Acyl-[acyl-carrier protein] + NADP+ <=> trans-2,3-Dehydroacyl-[acyl-carrier protein] + NADPH + H+ (R01404, EC 1.3.1.10, 1.3.1.104). Catalysed by enoyl-[acyl-carrier protein] reductase I: fabI_1, fabI_2; enoyl-[acyl-carrier protein] reductase III: fabL_1.
  5-Methylcytosine <=> Thymine. 5-Methylcytosine + H2O <=> Thymine + Ammonia (R01411, EC 3.5.4.1). Catalysed by cytosine/creatinine deaminase: tadA_1.
  D-Xylonate <=> 2-Dehydro-3-deoxy-D-xylonate. D-Xylonate <=> 2-Dehydro-3-deoxy-D-xylonate + H2O (R02429, EC 4.2.1.82). Catalysed by xylonate dehydratase: araC_1 (Enr13x_60770).
  2-Dehydro-3-deoxy-D-xylonate <=> 2,5-Dioxopentanoate. 2-Dehydro-3-deoxy-D-xylonate <=> 2,5-Dioxopentanoate + H2O (R09186, EC 4.2.1.141). Catalysed by 2-dehydro-3-deoxy-D-arabinonate dehydratase: Enr13x_61450.
  D-Xylose <=> D-Xylulose (R01432, EC 5.3.1.5). Catalysed by xylose isomerase: xylA.
  Cob(I)alamin <=> Cobamide coenzyme. ATP + Cob(I)alamin <=> Triphosphate + Cobamide coenzyme (R01492, EC 2.5.1.17). Catalysed by cob(I)alamin adenosyltransferase: yvqK.
  Deoxycytidine <=> dCMP. dCMP + H2O <=> Deoxycytidine + Orthophosphate (R01664, EC 3.1.3.5). Catalysed by 5'/3'-nucleotidase: surE_1, surE_2.
  Pyridoxal <=> Pyridoxamine. Pyridoxamine + H2O + Oxygen <=> Pyridoxal + Ammonia + Hydrogen peroxide (R01710, EC 1.4.3.5). Catalysed by pyridoxamine 5'-phosphate oxidase: Enr13x_03330, pdxH_1, pdxH_2.
  Pyridoxal <=> Pyridoxine. Pyridoxine + Oxygen <=> Pyridoxal + Hydrogen peroxide (R01711, EC 1.4.3.5). Catalysed by pyridoxamine 5'-phosphate oxidase: Enr13x_03330, pdxH_1, pdxH_2.
  (R)-S-Lactoylglutathione <=> (R)-Lactate. (R)-S-Lactoylglutathione + H2O <=> Glutathione + (R)-Lactate (R01736, EC 3.1.2.6). Catalysed by hydroxyacylglutathione hydrolase: Enr13x_18500.
  O-Acetyl-L-homoserine <=> L-Homoserine. Acetyl-CoA + L-Homoserine <=> CoA + O-Acetyl-L-homoserine (R01776, EC 2.3.1.31). Catalysed by homoserine O-acetyltransferase/O-succinyltransferase: metX.
  O-Acetyl-L-homoserine <=> L-Homocysteine. O-Acetyl-L-homoserine + Thiosulfate + Thioredoxin + H+ <=> L-Homocysteine + Sulfite + Thioredoxin disulfide + Acetate (R02026). Catalysed by cystathionine gamma-synthase: metC_1; O-acetylhomoserine (thiol)-lyase: mdeA.
  Imidazole-4-acetaldehyde <=> Imidazole-4-acetate. Imidazole-4-acetaldehyde + NAD+ + H2O <=> Imidazole-4-acetate + NADH + H+ (R04065, EC 1.2.1.3). Catalysed by aldehyde dehydrogenase (NAD+): aldA, puuC.
  Nicotinamide-beta-riboside <=> Nicotinamide. Nicotinamide-beta-riboside + Orthophosphate <=> Nicotinamide + alpha-D-Ribose 1-phosphate (R02294, EC 2.4.2.1). Catalysed by purine-nucleoside phosphorylase: punA_1, punA_2.
  Nicotinamide-beta-riboside <=> Nicotinamide D-ribonucleotide. Nicotinamide D-ribonucleotide + H2O <=> Nicotinamide-beta-riboside + Orthophosphate (R02323, EC 3.1.3.5). Catalysed by 5'/3'-nucleotidase: surE_1, surE_2.
  Nicotinamide D-ribonucleotide <=> NAD+. ATP + Nicotinamide D-ribonucleotide <=> Diphosphate + NAD+ (R00137, EC 2.7.7.1, 2.7.7.18). Catalysed by nicotinate-nucleotide adenylyltransferase: nadD; HTH-type transcriptional regulator, transcriptional repressor of NAD biosynthesis genes: nadR.
  Nicotinamide D-ribonucleotide <=> Nicotinate D-ribonucleotide. Nicotinamide D-ribonucleotide + H2O <=> Nicotinate D-ribonucleotide + Ammonia (R02322, EC 3.5.1.42). Catalysed by nicotinamide-nucleotide amidase: pncC (Enr13x_72790).
  Nicotinamide-beta-riboside <=> Nicotinamide D-ribonucleotide. ATP + Nicotinamide-beta-riboside <=> ADP + Nicotinamide D-ribonucleotide (R02324, EC 2.7.1.22). Catalysed by HTH-type transcriptional regulator, transcriptional repressor of NAD biosynthesis genes: nadR.
  L-Rhamnose <=> L-Rhamnulose (R02437, EC 5.3.1.14). Catalysed by L-rhamnose isomerase: rhaA (Enr13x_39100).
  L-Rhamnulose <=> L-Rhamnulose 1-phosphate. ATP + L-Rhamnulose <=> ADP + L-Rhamnulose 1-phosphate (R03014, EC 2.7.1.5). Catalysed by rhamnulokinase: rhaB.
  Deoxycytidine <=> Deoxyuridine. Deoxycytidine + H2O <=> Deoxyuridine + Ammonia (R02485, EC 3.5.4.5). Catalysed by cytidine deaminase: cdd.
  Deoxyuridine <=> dUMP. ATP + Deoxyuridine <=> ADP + dUMP (R02099, EC 2.7.1.21). Catalysed by thymidine kinase: tdk.
  Deoxyuridine <=> dUMP. dUMP + H2O <=> Deoxyuridine + Orthophosphate (R02102, EC 3.1.3.5). Catalysed by 5'/3'-nucleotidase: surE_1, surE_2.
  Deoxyuridine <=> Uracil. Deoxyuridine + Orthophosphate <=> Uracil + 2-Deoxy-D-ribose 1-phosphate (R02484, EC 2.4.2.2, 2.4.2.1). Catalysed by pyrimidine-nucleoside phosphorylase: pdp; purine-nucleoside phosphorylase: punA_1, punA_2.
  beta-D-Fructose 6-phosphate <=> alpha-D-Glucose 6-phosphate. alpha-D-Glucose 6-phosphate <=> beta-D-Fructose 6-phosphate (R02740, EC 5.3.1.9). Catalysed by glucose-6-phosphate isomerase: pgi_1, pgi_2.
  2-Deoxy-D-ribose 5-phosphate <=> D-Glyceraldehyde 3-phosphate. 2-Deoxy-D-ribose 5-phosphate <=> D-Glyceraldehyde 3-phosphate + Acetaldehyde (R01066, EC 4.1.2.4). Catalysed by deoxyribose-phosphate aldolase: deoC2 (Enr13x_75910).
  2-Deoxy-D-ribose 5-phosphate <=> Deoxyribose. 2-Deoxy-D-ribose 5-phosphate + ADP <=> Deoxyribose + ATP (R02750, EC 2.7.1.15). Catalysed by ribokinase: rbsK_1, rbsK_2.
  3-Oxoacyl-[acyl-carrier protein] <=> (3R)-3-Hydroxyacyl-[acyl-carrier protein]. (3R)-3-Hydroxyacyl-[acyl-carrier protein] + NADP+ <=> 3-Oxoacyl-[acyl-carrier protein] + NADPH + H+ (R02767, EC 1.1.1.100). Catalysed by 3-oxoacyl-[acyl-carrier protein] reductase: fabG_1, fabG_2, fabG_5, fabG_6, fabG_8, fabG_9, fabG_10, fabG_12.
  (3R)-3-Hydroxyacyl-[acyl-carrier protein] <=> trans-2,3-Dehydroacyl-[acyl-carrier protein]. (3R)-3-Hydroxyacyl-[acyl-carrier protein] <=> trans-2,3-Dehydroacyl-[acyl-carrier protein] + H2O (R10208, EC 4.2.1.59). Catalysed by 3-hydroxyacyl-[acyl-carrier-protein] dehydratase: fabZ_1, fabZ_2, fabZ_3, fabZ_4.
  P1,P4-Bis(5'-xanthosyl) tetraphosphate <=> XTP. P1,P4-Bis(5'-xanthosyl) tetraphosphate + H2O <=> XTP + Xanthosine 5'-phosphate (R02805, EC 3.6.1.17). Catalysed by bis(5'-nucleosidyl)-tetraphosphatase: Enr13x_69290.
  XTP <=> Xanthosine 5'-phosphate. XTP + H2O <=> Xanthosine 5'-phosphate + Diphosphate (R02720, EC 3.6.1.66). Catalysed by XTP/dITP diphosphohydrolase: Enr13x_11860.
  Pantetheine <=> Pantetheine 4'-phosphate. ATP + Pantetheine <=> ADP + Pantetheine 4'-phosphate (R02971, EC 2.7.1.33). Catalysed by type III pantothenate kinase: coaX.
  3-Mercaptolactate <=> Mercaptopyruvate. 3-Mercaptolactate + NAD+ <=> Mercaptopyruvate + NADH + H+ (R03104, EC 1.1.1.27). Catalysed by L-lactate dehydrogenase: ldh_1.
  O-Acetyl-L-homoserine <=> L-Cystathionine. O-Acetyl-L-homoserine + L-Cysteine <=> L-Cystathionine + Acetate (R03217, EC 2.5.1.48). Catalysed by cystathionine gamma-synthase: metC_1.
  4-Trimethylammoniobutanal <=> 4-Trimethylammoniobutanoate. 4-Trimethylammoniobutanal + NAD+ + H2O <=> 4-Trimethylammoniobutanoate + NADH + H+ (R03283, EC 1.2.1.3). Catalysed by aldehyde dehydrogenase (NAD+): aldA, puuC.
  3-Carboxy-cis,cis-muconate <=> 3,4-Dihydroxybenzoate. 3,4-Dihydroxybenzoate + Oxygen <=> 3-Carboxy-cis,cis-muconate (R01631, EC 1.13.11.3). Catalysed by protocatechuate 3,4-dioxygenase, beta subunit: pcaH (Enr13x_45660).
  2-Carboxy-2,5-dihydro-5-oxofuran-2-acetate <=> 2-Oxo-2,3-dihydrofuran-5-acetate. 2-Carboxy-2,5-dihydro-5-oxofuran-2-acetate <=> 2-Oxo-2,3-dihydrofuran-5-acetate + CO2 (R03470, EC 4.1.1.44). Catalysed by 4-carboxymuconolactone decarboxylase: Enr13x_00120.
  2',3'-Cyclic AMP <=> 3'-AMP. 2',3'-Cyclic AMP + H2O <=> 3'-AMP (R03537, EC 3.1.4.16). Catalysed by 2',3'-cyclic-nucleotide 2'-phosphodiesterase: Enr13x_13490.
  3'-AMP <=> Adenosine. 3'-AMP + H2O <=> Adenosine + Orthophosphate (R01562, EC 3.1.3.6). Catalysed by 5'/3'-nucleotidase: surE_1, surE_2.
  2',3'-Cyclic UMP <=> 3'-UMP. 2',3'-Cyclic UMP + H2O <=> 3'-UMP (R03538, EC 3.1.4.16). Catalysed by 2',3'-cyclic-nucleotide 2'-phosphodiesterase: Enr13x_13490.
  3'-UMP <=> Uridine. 3'-UMP + H2O <=> Uridine + Orthophosphate (R01877, EC 3.1.3.6). Catalysed by 5'/3'-nucleotidase: surE_1, surE_2.
  Cyanate <=> Carbamate. Cyanate + H+ + HCO3- <=> CO2 + Carbamate (R03546, EC 4.2.1.104). Catalysed by cyanate lyase: cynS (Enr13x_47850).
  Carbamate <=> Carbamoyl phosphate. ATP + Carbamate <=> ADP + Carbamoyl phosphate (R01395, EC 6.3.5.5). Catalysed by carbamoyl-phosphate synthase large subunit: carB; carbamoyl-phosphate synthase small subunit: carA.
  D-Allose 6-phosphate <=> D-Allulose 6-phosphate (R09030, EC 5.3.1.6). Catalysed by ribose 5-phosphate isomerase B: rpiB_1, rpiB_2.
  L-Selenocysteine <=> L-Alanine + Hydrogen selenide. L-Selenocysteine + Reduced acceptor <=> Hydrogen selenide + L-Alanine + Acceptor (R03599, EC 4.4.1.16). Catalysed by cysteine desulfurase / selenocysteine lyase: csd_2 (Enr13x_39750).
  Selenophosphoric acid <=> L-Selenocysteinyl-tRNA(Sec). L-Seryl-tRNA(Sec) + Selenophosphoric acid <=> L-Selenocysteinyl-tRNA(Sec) + Orthophosphate (R08219, EC 2.9.1.1). Catalysed by L-seryl-tRNA(Ser) seleniumtransferase: selA (Enr13x_63850).
  Glutaminyl-tRNA <=> L-Glutamine. ATP + L-Glutamine + tRNA(Gln) <=> AMP + Diphosphate + Glutaminyl-tRNA (R03652, EC 6.1.1.18). Catalysed by glutaminyl-tRNA synthetase: glnS (Enr13x_77900).
  2-Dehydro-3-deoxy-L-fuconate <=> L-Fuconate. L-Fuconate <=> 2-Dehydro-3-deoxy-L-fuconate + H2O (R03688, EC 4.2.1.68). Catalysed by L-fuconate dehydratase: Enr13x_76320.
  Phylloquinone <=> Phylloquinol. Phylloquinone + NADH + H+ <=> Phylloquinol + NAD+ (R03816, EC 1.6.5.2). Catalysed by NAD(P)H dehydrogenase (quinone): qorB.
  Glutaminyl-tRNA <=> L-Glutamyl-tRNA(Gln). Glutaminyl-tRNA + L-Glutamate + Orthophosphate + ADP <=> L-Glutamyl-tRNA(Gln) + L-Glutamine + ATP + H2O (R03905, EC 6.3.5.7). Catalysed by aspartyl-tRNA(Asn)/glutamyl-tRNA(Gln) amidotransferase subunit A: gatA (Enr13x_68270); aspartyl-tRNA(Asn)/glutamyl-tRNA(Gln) amidotransferase subunit B: gatB (Enr13x_68260); aspartyl-tRNA(Asn)/glutamyl-tRNA(Gln) amidotransferase subunit C: gatC (Enr13x_64280).
  2',3'-Cyclic CMP <=> 3'-CMP. 2',3'-Cyclic CMP + H2O <=> 3'-CMP (R03929, EC 3.1.4.16). Catalysed by 2',3'-cyclic-nucleotide 2'-phosphodiesterase: Enr13x_13490.
  3'-CMP <=> Cytidine. 3'-CMP + H2O <=> Cytidine + Orthophosphate (R02370, EC 3.1.3.6). Catalysed by 5'/3'-nucleotidase: surE_1, surE_2.
  3-Hydroxyisovaleryl-CoA <=> 3-Methylcrotonyl-CoA. 3-Hydroxyisovaleryl-CoA <=> 3-Methylcrotonyl-CoA + H2O (R04137, EC 4.2.1.17). Catalysed by 3-hydroxyacyl-CoA dehydrogenase / enoyl-CoA hydratase / 3-hydroxybutyryl-CoA epimerase: fadJ; 3-hydroxyacyl-CoA dehydrogenase / enoyl-CoA hydratase / 3-hydroxybutyryl-CoA epimerase / enoyl-CoA isomerase: fadB.
  (2S,3S)-3-Hydroxy-2-methylbutanoyl-CoA <=> 2-Methylacetoacetyl-CoA. (2S,3S)-3-Hydroxy-2-methylbutanoyl-CoA + NAD+ <=> 2-Methylacetoacetyl-CoA + NADH + H+ (R04203, EC 1.1.1.35). Catalysed by 3-hydroxyacyl-CoA dehydrogenase / enoyl-CoA hydratase / 3-hydroxybutyryl-CoA epimerase: fadJ; 3-hydroxyacyl-CoA dehydrogenase / enoyl-CoA hydratase / 3-hydroxybutyryl-CoA epimerase / enoyl-CoA isomerase: fadB.
  (2S,3S)-3-Hydroxy-2-methylbutanoyl-CoA <=> 2-Methylbut-2-enoyl-CoA. (2S,3S)-3-Hydroxy-2-methylbutanoyl-CoA <=> 2-Methylbut-2-enoyl-CoA + H2O (R04204, EC 4.2.1.17). Catalysed by 3-hydroxyacyl-CoA dehydrogenase / enoyl-CoA hydratase / 3-hydroxybutyryl-CoA epimerase: fadJ; 3-hydroxyacyl-CoA dehydrogenase / enoyl-CoA hydratase / 3-hydroxybutyryl-CoA epimerase / enoyl-CoA isomerase: fadB.
  GM3 <=> Lactosylceramide. Lactosylceramide + N-Acetylneuraminate <=> GM3 + H2O (R03491, EC 3.2.1.18). Catalysed by sialidase-1: nedA.
  5-Hydroxyindoleacetaldehyde <=> 5-Hydroxyindoleacetate. 5-Hydroxyindoleacetaldehyde + NAD+ + H2O <=> 5-Hydroxyindoleacetate + H+ + NADH (R04903, EC 1.2.1.3). Catalysed by aldehyde dehydrogenase (NAD+): aldA, puuC.
  L-Selenocysteine <=> L-Selenocystathionine. O-Phosphorylhomoserine + L-Selenocysteine <=> L-Selenocystathionine + Orthophosphate (R04944, EC 2.5.1.48). Catalysed by cystathionine gamma-synthase: metC_1.
  Selenohomocysteine <=> L-Selenomethionine. Selenohomocysteine + 5-Methyltetrahydropteroyltri-L-glutamate <=> L-Selenomethionine + Tetrahydropteroyltri-L-glutamate (R09365, EC 2.1.1.13). Catalysed by 5-methyltetrahydrofolate--homocysteine methyltransferase: metH_1, metH_2.
  L-Selenomethionine <=> Selenomethionyl-tRNA(Met). ATP + L-Selenomethionine + tRNA(Met) <=> AMP + Diphosphate + Selenomethionyl-tRNA(Met) (R04773, EC 6.1.1.10). Catalysed by methionyl-tRNA synthetase: metG (Enr13x_01090).
  L-Selenocysteine <=> L-Selenocystathionine. O-Succinyl-L-homoserine + L-Selenocysteine <=> L-Selenocystathionine + Succinate (R04946, EC 2.5.1.48). Catalysed by cystathionine gamma-synthase: metC_1.
  2',3'-Cyclic GMP <=> Guanosine 3'-phosphate. 2',3'-Cyclic GMP + H2O <=> Guanosine 3'-phosphate (R05135, EC 3.1.4.16). Catalysed by 2',3'-cyclic-nucleotide 2'-phosphodiesterase: Enr13x_13490.
  Guanosine 3'-phosphate <=> Guanosine. Guanosine 3'-phosphate + H2O <=> Guanosine + Orthophosphate (R02148, EC 3.1.3.6). Catalysed by 5'/3'-nucleotidase: surE_1, surE_2.
  trans-3-Chloroacrylic acid <=> trans-3-Chloroallyl aldehyde. trans-3-Chloroallyl aldehyde + H2O <=> trans-3-Chloroacrylic acid + 2 H+ (R05237, EC 1.2.1.3). Catalysed by aldehyde dehydrogenase (NAD+): aldA, puuC.
  cis-3-Chloroacrylic acid <=> cis-3-Chloroallyl aldehyde. cis-3-Chloroallyl aldehyde + H2O <=> cis-3-Chloroacrylic acid + 2 H+ (R05238, EC 1.2.1.3). Catalysed by aldehyde dehydrogenase (NAD+): aldA, puuC.
  Chloroacetic acid <=> Chloroacetaldehyde. Chloroacetaldehyde + NAD+ + H2O <=> Chloroacetic acid + NADH + H+ (R05286, EC 1.2.1.3). Catalysed by aldehyde dehydrogenase (NAD+): aldA, puuC.
  cis-2-Chloro-4-carboxymethylenebut-2-en-1,4-olide <=> 2-Chloromaleylacetate. cis-2-Chloro-4-carboxymethylenebut-2-en-1,4-olide + H2O <=> 2-Chloromaleylacetate (R05511, EC 3.1.1.45). Catalysed by carboxymethylenebutenolidase: Enr13x_16170.
  L-Allothreonine <=> Glycine. L-Allothreonine <=> Glycine + Acetaldehyde (R06171, EC 4.1.2.48). Catalysed by threonine aldolase: ltaE.
  (R)-Lipoate <=> Lipoyl-AMP. ATP + (R)-Lipoate <=> Diphosphate + Lipoyl-AMP (R07770, EC 6.3.1.20). Catalysed by lipoate---protein ligase: lplA.
  3-Fluoro-cis,cis-muconate <=> 4-Fluoromuconolactone (R08116, EC 5.5.1.1). Catalysed by muconate cycloisomerase: menC.
  4-Fluoromuconolactone <=> 2-Maleylacetate. 4-Fluoromuconolactone + H2O <=> 2-Maleylacetate + Hydrofluoric acid (R08121, EC 3.1.1.45). Catalysed by carboxymethylenebutenolidase: Enr13x_16170.
  1D-chiro-Inositol <=> 1-Keto-D-chiro-inositol. 1D-chiro-Inositol + NAD+ <=> 1-Keto-D-chiro-inositol + NADH + H+ (R09951, EC 1.1.1.369). Catalysed by myo-inositol 2-dehydrogenase / D-chiro-inositol 1-dehydrogenase: afr_7.
  1-Keto-D-chiro-inositol <=> 2,4,6/3,5-Pentahydroxycyclohexanone (R09952, EC 5.3.99.11). Catalysed by 2-keto-myo-inositol isomerase: iolI_2 (Enr13x_18360).
  (S)-2-Aminobutanoate <=> 2-Oxobutanoate. (S)-2-Aminobutanoate + 2-Oxoglutarate <=> 2-Oxobutanoate + L-Glutamate (R10991, EC 2.6.1.42). Catalysed by branched-chain amino acid aminotransferase: ilvE.
  (R)-Lipoate <=> Enzyme N6-(lipoyl)lysine. ATP + (R)-Lipoate + [Lipoyl-carrier protein]-L-lysine <=> Protein N6-(lipoyl)lysine + AMP + Diphosphate (R11143, EC 6.3.1.20). Catalysed by lipoate---protein ligase: lplA.
  H. pylori KDO2-lipid IVA <=> Stearoyl-KDO2-lipid IVA. Octadecanoyl-[acyl-carrier protein] + H. pylori KDO2-lipid IVA <=> Stearoyl-KDO2-lipid IVA + Acyl-carrier protein (R12193, EC 2.3.1.-). Catalysed by Kdo2-lipid IVA lauroyltransferase/acyltransferase: htrB_1, htrB_2.
  (R)-Lipoate <=> Lipoylprotein. ATP + (R)-Lipoate + Glycine cleavage system H <=> Lipoylprotein + AMP + Diphosphate (R12433, EC 6.3.1.20). Catalysed by lipoate---protein ligase: lplA.
  Dihydrolipoate <=> Dihydrolipoyl-AMP. ATP + Dihydrolipoate <=> Dihydrolipoyl-AMP + Diphosphate (R12434). Catalysed by lipoate---protein ligase: lplA.
  2-Aminoethylphosphonate <=> Phosphonoacetaldehyde. 2-Aminoethylphosphonate + Oxygen + H2O <=> Phosphonoacetaldehyde + Ammonia + Hydrogen peroxide (R13389, EC 1.5.3.27). Catalysed by 2-(methylaminoethyl)phosphonate oxidase: mlr (Enr13x_52500).
  Acyl-[acyl-carrier protein] + Malonyl-[acyl-carrier protein] <=> 3-Oxoacyl-[acyl-carrier protein] + CO2 + Acyl-carrier protein (R02768, EC 2.3.1.179, 2.3.1.41). Catalysed by 3-oxoacyl-[acyl-carrier-protein] synthase I: Enr13x_55150; 3-oxoacyl-[acyl-carrier-protein] synthase II: fabF_1, fabF_2, fabF_3, fabF_4, fabF_5.

[Other genes on the map]
  ccoP (Enr13x_25700): Cbb3-type cytochrome c oxidase subunit CcoP [K00406]
  atpB_1 (Enr13x_23080): ATP synthase subunit a [K02108]
  atpB_2 (Enr13x_53950): ATP synthase subunit a [K02108]
  atpF_1 (Enr13x_23100): ATP synthase subunit b [K02109]
  atpF_2 (Enr13x_53930): ATP synthase subunit b [K02109]
  atpE_1 (Enr13x_23090): ATP synthase subunit c [K02110]
  atpE_2 (Enr13x_53940): ATP synthase subunit c [K02110]
  atpA_1 (Enr13x_23110): ATP synthase subunit alpha [K02111; EC 7.1.2.2, 7.2.2.1]
  atpA_2 (Enr13x_53910): ATP synthase subunit alpha [K02111; EC 7.1.2.2, 7.2.2.1]
  atpD_1 (Enr13x_23040): ATP synthase subunit beta [K02112; EC 7.1.2.2, 7.2.2.1]
  atpD_2 (Enr13x_53890): ATP synthase subunit beta [K02112; EC 7.1.2.2, 7.2.2.1]
  atpH (Enr13x_53920): ATP synthase subunit delta [K02113]
  Enr13x_23050: F0F1 ATP synthase subunit epsilon [K02114]
  atpC (Enr13x_53880): ATP synthase epsilon chain, sodium ion specific [K02114]
  atpG_1 (Enr13x_23120): ATP synthase gamma chain [K02115]
  atpG_2 (Enr13x_53900): ATP synthase gamma chain [K02115]
  ntpA (Enr13x_18460): V-type sodium ATPase catalytic subunit A [K02117; EC 7.1.2.2, 7.2.2.1]
  ntpB (Enr13x_18400): V-type sodium ATPase subunit B [K02118]
  Enr13x_18410: V-type ATP synthase subunit D [K02120]
  Enr13x_18440: V-type ATP synthase subunit E [K02121]
  Enr13x_18420: V-type ATP synthase subunit I [K02123]
  ntpK (Enr13x_18430): V-type sodium ATPase subunit K [K02124]
  ctaD_2 (Enr13x_28530): Cytochrome c oxidase subunit 1 [K02274; EC 7.1.1.9]
  ctaC_1 (Enr13x_22310): Cytochrome c oxidase subunit 2 precursor [K02275; EC 7.1.1.9]
  ctaC_2 (Enr13x_28540): Cytochrome c oxidase subunit 2 precursor [K02275; EC 7.1.1.9]
  ctaE_1 (Enr13x_13650): Cytochrome c oxidase subunit 3 [K02276; EC 7.1.1.9]
  ctaE_2 (Enr13x_28520): Cytochrome c oxidase subunit 3 [K02276; EC 7.1.1.9]
  Enr13x_28510: hypothetical protein [K02277; EC 7.1.1.9]
  Enr13x_36190: D-ribose pyranase [K02431; EC 5.1.3.29]
  nagB_1 (Enr13x_05770): Glucosamine-6-phosphate deaminase 1 [K02564; EC 3.5.99.6]
  nagB_2 (Enr13x_15150): Glucosamine-6-phosphate deaminase 1 [K02564; EC 3.5.99.6]
  nagB_3 (Enr13x_76020): Glucosamine-6-phosphate deaminase 1 [K02564; EC 3.5.99.6]
  Enr13x_00950: NADH dehydrogenase-like protein [K03885; EC 1.6.5.9]
  yjlD_2 (Enr13x_74760): NADH dehydrogenase-like protein YjlD [K03885; EC 1.6.5.9]
  crtP (Enr13x_54150): Diapolycopene oxygenase [K10210; EC 1.14.99.44]
  ctaD_1 (Enr13x_22300): Cytochrome c oxidase subunit 1 [K15408; EC 7.1.1.9]
  Enr13x_25720: hypothetical protein [K15862; EC 7.1.1.9]
  adhT (Enr13x_62890): Alcohol dehydrogenase [K22969; EC 1.1.1.47]
  rmlD_2 (Enr13x_25620): ceramide reductase [K28561; EC 1.-.-.-]

[Modules complete in this genome]
  Lysine biosynthesis, DAP aminotransferase pathway, aspartate => lysine (M00527)
  Valine/isoleucine biosynthesis, pyruvate => valine / 2-oxobutanoate => isoleucine (M00019)
  Cysteine biosynthesis, serine => cysteine (M00021)
  Tryptophan biosynthesis, chorismate => tryptophan (M00023)
  Phenylalanine biosynthesis, chorismate => phenylpyruvate => phenylalanine (M00024)
  Histidine biosynthesis, PRPP => histidine (M00026)
  De novo purine biosynthesis, PRPP + glutamine => IMP (M00048)
  Adenine ribonucleotide biosynthesis, IMP => ADP,ATP (M00049)
  Guanine ribonucleotide biosynthesis, IMP => GDP,GTP (M00050)
  Pyrimidine ribonucleotide biosynthesis, UMP => UDP/UTP,CDP/CTP (M00052)
  beta-Oxidation, acyl-CoA synthesis (M00086)
  CMP-KDO biosynthesis, ribulose-5P => CMP-KDO (M00063)
  Citrate cycle, first carbon oxidation, oxaloacetate => 2-oxoglutarate (M00010)
  Citrate cycle, second carbon oxidation, 2-oxoglutarate => oxaloacetate (M00011)
  Glycolysis, core module involving three-carbon compounds (M00002)
  Pentose phosphate pathway (Pentose phosphate cycle) (M00004)
  PRPP biosynthesis, ribose-5P => PRPP (M00005)
  Pentose phosphate pathway, oxidative phase, glucose-6P => ribulose-5P (M00006)
  Glycolysis (Embden-Meyerhof pathway), glucose => pyruvate (M00001)
  NAD biosynthesis, aspartate => quinolinate => NAD (M00115)
  Pentose phosphate pathway, non-oxidative phase, fructose-6P => ribose-5P (M00007)
  Citrate cycle (TCA cycle, Krebs cycle) (M00009)
  Proline biosynthesis, glutamate => proline (M00015)
  Coenzyme A biosynthesis, pantothenate => CoA (M00120)
  Heme biosynthesis, plants and bacteria, glutamate => heme (M00121)
  Biotin biosynthesis, pimeloyl-ACP/CoA => biotin (M00123)
  Lycopene biosynthesis, geranylgeranyl-PP => lycopene (M00097)
  Propanoyl-CoA metabolism, propanoyl-CoA => succinyl-CoA (M00741)
  Assimilatory sulfate reduction, sulfate => H2S (M00176)
  Cytochrome c oxidase, prokaryotes (M00155)
  UDP-Glc biosynthesis, Glc => UDP-Glc (M00549)
  Glycine cleavage system (M00621)
  Isoleucine biosynthesis, threonine => 2-oxobutanoate => isoleucine (M00570)
  F-type ATPase, prokaryotes and chloroplasts (M00157)
  Phosphate acetyltransferase-acetate kinase pathway, acetyl-CoA => acetate (M00579)
  Leucine biosynthesis, 2-oxoisovalerate => 2-oxoisocaproate (M00432)
  Fatty acid biosynthesis, initiation (M00082)
  Fatty acid biosynthesis, elongation (M00083)
  Pyruvate oxidation, pyruvate => acetyl-CoA (M00307)
  Phosphatidylcholine (PC) biosynthesis, PE => PC (M00091)
  Phosphatidylethanolamine (PE) biosynthesis, PA => PS => PE (M00093)
  Arginine biosynthesis, ornithine => arginine (M00844)
  Glycogen biosynthesis, glucose-1P => glycogen/starch (M00854)
  Molybdenum cofactor biosynthesis, GTP => molybdenum cofactor (M00880)
  Proline degradation, proline => glutamate (M00970)
  Heme biosynthesis, bacteria, glutamyl-tRNA => coproporphyrin III => heme (M00926)
  Menaquinone biosynthesis, futalosine pathway (M00930)
  GDP-L-Fuc biosynthesis, GDP-Man => GDP-L-Fuc (M01016)
  PreQ1 biosynthesis, GTP => 7-Aminomethyl-7-deazaguanine (M00988)
  UDP-GlcA/GalA biosynthesis, UDP-Glc => UDP-GlcA => UDP-GalA (M00999)
  GDP-Man biosynthesis, Fru-6P => GDP-Man (M01000)
